Steroid degradation - Microbacterium sp. BDGP8
KEGG pathway mibd00984
Organism: Microbacterium sp. BDGP8 (Prokaryotes > Bacteria > Actinomycetota > Microbacterium)
The steps and any description are KEGG's general ones. This genome's genes are matched to them by orthology.
Only part of this genome's gene assignments is listed here.
Class: Metabolism > Xenobiotics biodegradation and metabolism

Reactions
3-[(3aS,4S,5R,7aS)-5-Hydroxy-7a-methyl-1-oxooctahydro-1H-inden-4-yl]-3-oxopropanoyl-CoA => Acetyl-CoA + (3aS,4S,5R,7aS)-5-Hydroxy-7a-methyl-1-oxooctahydro-1H-indene-4-carboxyl-CoA. 3-[(3aS,4S,5R,7aS)-5-Hydroxy-7a-methyl-1-oxooctahydro-1H-inden-4-yl]-3-oxopropanoyl-CoA + CoA <=> (3aS,4S,5R,7aS)-5-Hydroxy-7a-methyl-1-oxooctahydro-1H-indene-4-carboxyl-CoA + Acetyl-CoA (R13479, EC 2.3.1.16). Catalysed by acetyl-CoA acyltransferase: P6897_06775.
9-Carboxy-6-methyl-3,7-dioxononanoyl-CoA => Acetyl-CoA + 7-Carboxy-4-methyl-5-oxoheptanoyl-CoA. 9-Carboxy-6-methyl-3,7-dioxononanoyl-CoA + CoA <=> 7-Carboxy-4-methyl-5-oxoheptanoyl-CoA + Acetyl-CoA (R13483, EC 2.3.1.16). Catalysed by acetyl-CoA acyltransferase: P6897_06775.
3,24-Dioxocholest-4-en-26-oyl-CoA => Propanoyl-CoA + 3-Oxochol-4-en-24-oyl-CoA. 3,24-Dioxocholest-4-en-26-oyl-CoA + CoA <=> 3-Oxochol-4-en-24-oyl-CoA + Propanoyl-CoA (R13467, EC 2.3.1.16). Catalysed by acetyl-CoA acyltransferase: P6897_06775.
3,22-Dioxochol-4-en-24-oyl-CoA => Acetyl-CoA + 3-Oxopregnene-20-carboxyl-CoA. 3,22-Dioxochol-4-en-24-oyl-CoA + CoA <=> 3-Oxopregnene-20-carboxyl-CoA + Acetyl-CoA (R13471, EC 2.3.1.16). Catalysed by acetyl-CoA acyltransferase: P6897_06775.
